A KEGG organism pathway
Organism: Bordetella genomosp. 13 (Prokaryotes > Bacteria > Betaproteobacteria > Bordetella)
Genes are placed on KEGG's reference pathway by orthology. The organism may not use every step.
Only part of this genome's gene assignments is listed here.

[Genes]
CAL15_19020: crossover junction endodeoxyribonuclease RuvC [K01159; EC 3.1.21.10]
CAL15_15175: replicative DNA helicase [K02314; EC 5.6.2.3]
CAL15_10420: DNA polymerase I [K02335; EC 2.7.7.7]
CAL15_11145: DNA polymerase III subunit alpha [K02337; EC 2.7.7.7]
CAL15_00010: DNA polymerase III subunit beta [K02338; EC 2.7.7.7]
CAL15_16690: DNA polymerase III subunit chi [K02339; EC 2.7.7.7]
CAL15_11050: DNA polymerase III subunit delta [K02340; EC 2.7.7.7]
CAL15_07530: DNA polymerase III subunit delta' [K02341; EC 2.7.7.7]
CAL15_15530: DNA polymerase III subunit epsilon [K02342; EC 2.7.7.7]
CAL15_20330: DNA polymerase III subunit epsilon [K02342; EC 2.7.7.7]
CAL15_13495: DNA polymerase III subunit gamma/tau [K02343; EC 2.7.7.7]
CAL15_15190: primosomal replication protein N [K02686]
CAL15_03325: single-stranded DNA-binding protein [K03111]
CAL15_18715: single-stranded DNA-binding protein [K03111]
CAL15_23315: single-stranded DNA-binding protein [K03111]
CAL15_18710: DNA topoisomerase III [K03169; EC 5.6.2.1]
CAL15_19025: Holliday junction branch migration protein RuvA [K03550]
CAL15_19050: Holliday junction branch migration DNA helicase RuvB [K03551; EC 5.6.2.4]
CAL15_09945: recombinase RecA [K03553]
CAL15_09940: recombination regulator RecX [K03565]
CAL15_16705: DNA repair protein RecO [K03584]
CAL15_18150: DNA repair protein RecN [K03631]
CAL15_19055: DNA helicase RecQ [K03654; EC 5.6.2.4]
CAL15_06470: ATP-dependent DNA helicase RecG [K03655; EC 5.6.2.4]
CAL15_09550: DNA helicase II [K03657; EC 5.6.2.4]
CAL15_11330: ATP-dependent DNA helicase [K03657; EC 5.6.2.4]
CAL15_01975: primosomal protein N' [K04066; EC 5.6.2.4]
CAL15_13485: recombination protein RecR [K06187]
CAL15_09325: single-stranded-DNA-specific exonuclease RecJ [K07462; EC 3.1.-.-]

Name of this pathway: Homologous recombination - Bordetella genomosp. 13
KEGG pathway bgm03440
Class: Genetic Information Processing > Replication and repair
